B. Blattela germanica iCG238 (Fxe/biomodels): Valine, Leucine, and Isoleucine Metabolism
Organism: an organism or community that the file does not name
15 reactions and 11 genes.

1. _3-isopropylmalate dehydrogenase (IPMD), EC 1.1.1.85
   3-Carboxy-2-hydroxy-4-methylpentanoate + Nicotinamide adenine dinucleotide_C21H26N7O14P2 -> 3-Carboxy-4-methyl-2-oxopentanoate + H+_H + Nicotinamide adenine dinucleotide - reduced_C21H27N7O14P2  (cytosol)
   Genes: BLBBGE_070

2. _2-Oxo-4-methyl-3-carboxypentanoate decarboxylation (OMCDC), EC 1.1.1.85
   3-Carboxy-4-methyl-2-oxopentanoate + H+_H -> 4-Methyl-2-oxopentanoate + CO2_CO2  (cytosol)
   Genes: BLBBGE_070

3. leucine transaminase (LEUTA), EC 2.6.1.42
   4-Methyl-2-oxopentanoate + L-Glutamate_C5H8NO4 <-> 2-Oxoglutarate + L-Leucine_C6H13NO2  (cytosol)
   Genes: (BLBBGE_342) or (BLBBGE_455)

4. isoleucine transaminase (ILETA), EC 2.6.1.42
   2-Oxoglutarate + L-Isoleucine_C6H13NO2 <-> (S)-3-Methyl-2-oxopentanoate_C6H9O3 + L-Glutamate_C5H8NO4  (cytosol)
   Genes: BLBBGE_455

5. valine transaminase (VALTA), EC 2.6.1.42
   2-Oxoglutarate + L-Valine_C5H11NO2 <-> 3-Methyl-2-oxobutanoate + L-Glutamate_C5H8NO4  (cytosol)
   Genes: BLBBGE_455

6. _2-isopropylmalate synthase (IPPS), EC 4.1.3.12
   3-Methyl-2-oxobutanoate + Acetyl-CoA_C23H34N7O17P3S + H2O_H2O -> 3-Carboxy-3-hydroxy-4-methylpentanoate + Coenzyme A_C21H32N7O16P3S + H+_H  (cytosol)
   Genes: BLBBGE_067

7. _2-isopropylmalate hydratase (IPPMIb), EC 4.2.1.33
   2-Isopropylmaleate + H2O_H2O <-> 3-Carboxy-3-hydroxy-4-methylpentanoate  (cytosol)
   Genes: BLBBGE_068 and BLBBGE_069

8. _2-aceto-2-hydroxybutanoate synthase (ACHBS), EC 2.2.1.6
   2-Oxobutanoate + H+_H + Pyruvate_C3H3O3 -> (S)-2-Aceto-2-hydroxybutanoate_C6H9O4 + CO2_CO2  (cytosol)
   Genes: BLBBGE_555 and BLBBGE_556

9. ketol-acid reductoisomerase (2-Aceto-2-hydroxybutanoate) (KARA2i), EC 1.1.1.86
   (S)-2-Aceto-2-hydroxybutanoate_C6H9O4 + H+_H + Nicotinamide adenine dinucleotide phosphate - reduced_C21H26N7O17P3 -> (R)-2,3-Dihydroxy-3-methylpentanoate_C6H11O4 + Nicotinamide adenine dinucleotide phosphate_C21H25N7O17P3  (cytosol)
   Genes: BLBBGE_554

10. Dihydroxy-acid dehydratase (2,3-dihydroxy-3-methylpentanoate) (DHAD2), EC 4.2.1.9
   (R)-2,3-Dihydroxy-3-methylpentanoate_C6H11O4 -> (S)-3-Methyl-2-oxopentanoate_C6H9O3 + H2O_H2O  (cytosol)
   Genes: BLBBGE_557

11. _3-isopropylmalate dehydratase (IPPMIa), EC 4.2.1.33
   3-Carboxy-2-hydroxy-4-methylpentanoate <-> 2-Isopropylmaleate + H2O_H2O  (cytosol)
   Genes: BLBBGE_068 and BLBBGE_069

12. acetolactate synthase (ACLS), EC 4.1.3.18
   H+_H + 2 Pyruvate_C3H3O3 -> (S)-2-Acetolactate_C5H7O4 + CO2_CO2  (cytosol)
   Genes: BLBBGE_555 and BLBBGE_556

13. acetohydroxy acid isomeroreductase (KARA1i), EC 1.1.1.86
   (S)-2-Acetolactate_C5H7O4 + H+_H + Nicotinamide adenine dinucleotide phosphate - reduced_C21H26N7O17P3 -> (R)-2,3-Dihydroxy-3-methylbutanoate_C5H9O4 + Nicotinamide adenine dinucleotide phosphate_C21H25N7O17P3  (cytosol)
   Genes: BLBBGE_554

14. dihydroxy-acid dehydratase (2,3-dihydroxy-3-methylbutanoate) (DHAD1), EC 4.2.1.9
   (R)-2,3-Dihydroxy-3-methylbutanoate_C5H9O4 -> 3-Methyl-2-oxobutanoate + H2O_H2O  (cytosol)
   Genes: BLBBGE_557

15. L-threonine deaminase (THRD_L), EC 4.3.1.19
   L-Threonine_C4H9NO3 -> 2-Oxobutanoate + Ammonium_H4N  (cytosol)
   Genes: BLBBGE_553